A KEGG organism pathway
Organism: Mycobacterium tuberculosis Beijing/NITR203 (Prokaryotes > Bacteria > Actinomycetota > Mycobacterium)
Projected from a reference pathway through KEGG orthologs, so not all of it need apply to this organism.

## Reaction sequence 1 (genes listed for only part of it)
1. GTP => Formamidopyrimidine nucleoside triphosphate. GTP + H2O <=> Formamidopyrimidine nucleoside triphosphate (R00428, EC 3.5.4.16). Catalysed by GTP cyclohydrolase IA: folE (J112_19420).
2. Formamidopyrimidine nucleoside triphosphate => 2,5-Diaminopyrimidine nucleoside triphosphate. Formamidopyrimidine nucleoside triphosphate + H2O <=> 2,5-Diaminopyrimidine nucleoside triphosphate + Formate (R05046, EC 3.5.4.16). Catalysed by GTP cyclohydrolase IA: folE.
3. 2,5-Diaminopyrimidine nucleoside triphosphate <=> 2,5-Diamino-6-(5'-triphosphoryl-3',4'-trihydroxy-2'-oxopentyl)-amino-4-oxopyrimidine (R05048, EC 3.5.4.16). Catalysed by GTP cyclohydrolase IA: folE.
4. 2,5-Diamino-6-(5'-triphosphoryl-3',4'-trihydroxy-2'-oxopentyl)-amino-4-oxopyrimidine => 7,8-Dihydroneopterin 3'-triphosphate. 7,8-Dihydroneopterin 3'-triphosphate + H2O <=> 2,5-Diamino-6-(5'-triphosphoryl-3',4'-trihydroxy-2'-oxopentyl)-amino-4-oxopyrimidine (R04639, EC 3.5.4.16). Catalysed by GTP cyclohydrolase IA: folE.
5. 7,8-Dihydroneopterin 3'-triphosphate => Dihydroneopterin phosphate. Reaction R04638. No gene is listed for this step.
6. Dihydroneopterin phosphate => 7,8-Dihydroneopterin. Reaction R04621. No gene is listed for this step.
7. 7,8-Dihydroneopterin => 6-(Hydroxymethyl)-7,8-dihydropterin. 7,8-Dihydroneopterin <=> Glycolaldehyde + 6-(Hydroxymethyl)-7,8-dihydropterin (R03504, EC 4.1.2.25). Catalysed by 7,8-dihydroneopterin aldolase/epimerase/oxygenase: J112_19410.
8. 6-(Hydroxymethyl)-7,8-dihydropterin => 6-Hydroxymethyl-7,8-dihydropterin diphosphate. ATP + 6-(Hydroxymethyl)-7,8-dihydropterin <=> AMP + 6-Hydroxymethyl-7,8-dihydropterin diphosphate (R03503, EC 2.7.6.3). Catalysed by 2-amino-4-hydroxy-6-hydroxymethyldihydropteridine diphosphokinase: J112_19405.
9. From the product of step 7: 6-(Hydroxymethyl)-7,8-dihydropterin => Dihydropteroate. 6-(Hydroxymethyl)-7,8-dihydropterin + 4-Aminobenzoate <=> Dihydropteroate + H2O (R03066, EC 2.5.1.15). Catalysed by dihydropteroate synthase: J112_19415, J112_06510.
10. From the product of step 8: 6-Hydroxymethyl-7,8-dihydropterin diphosphate => Dihydropteroate. 6-Hydroxymethyl-7,8-dihydropterin diphosphate + 4-Aminobenzoate <=> Diphosphate + Dihydropteroate (R03067, EC 2.5.1.15). Catalysed by dihydropteroate synthase: J112_19415, J112_06510.
11. Dihydropteroate => Dihydrofolate. ATP + Dihydropteroate + L-Glutamate <=> ADP + Orthophosphate + Dihydrofolate (R02237, EC 6.3.2.12, 6.3.2.17). Catalysed by dihydrofolate synthase / folylpolyglutamate synthase: J112_13145.
12. Dihydrofolate <=> Tetrahydrofolate. Tetrahydrofolate + NAD+ <=> Dihydrofolate + NADH + H+ (R00936, EC 1.5.1.3). Catalysed by dihydrofolate reductase: J112_14800. Alternatively: Tetrahydrofolate + NADP+ <=> Dihydrofolate + NADPH + H+ (R00939, EC 1.5.1.3). Catalysed by dihydrofolate reductase: J112_14800.

## Reaction sequence 2 (genes listed for only part of it)
1. GTP => (8S)-3',8-Cyclo-7,8-dihydroguanosine 5'-triphosphate. GTP + S-Adenosyl-L-methionine + Reduced acceptor <=> (8S)-3',8-Cyclo-7,8-dihydroguanosine 5'-triphosphate + 5'-Deoxyadenosine + L-Methionine + Acceptor (R09394, EC 4.1.99.22). Catalysed by GTP 3',8-cyclase: J112_16665.
2. (8S)-3',8-Cyclo-7,8-dihydroguanosine 5'-triphosphate => Precursor Z. (8S)-3',8-Cyclo-7,8-dihydroguanosine 5'-triphosphate + H2O <=> Precursor Z + Diphosphate (R11372, EC 4.6.1.17). Catalysed by cyclic pyranopterin monophosphate synthase: moaC (J112_17860), moaC (J112_04645), moaC (J112_16675).
3. Precursor Z => Molybdopterin. Precursor Z + 2 Thiocarboxy-[sulfur-carrier protein] <=> Molybdopterin + 2 Sulfur-carrier protein (R09395, EC 2.8.1.12). Catalysed by molybdopterin synthase catalytic subunit: J112_04655, J112_16715; MoaE-MoaD fusion protein: J112_17855.
4. Molybdopterin => Adenylated molybdopterin. Reaction R09726. No gene is listed for this step.
5. Adenylated molybdopterin => Molybdoenzyme molybdenum cofactor. Adenylated molybdopterin + Molybdate <=> Molybdoenzyme molybdenum cofactor + AMP + H2O (R09735, EC 2.10.1.1). Catalysed by molybdopterin molybdotransferase: J112_02335, J112_05365.

## Further reactions
GTP => 2,5-Diamino-6-(5-phospho-D-ribosylamino)pyrimidin-4(3H)-one. GTP + 4 H2O <=> Formate + 2,5-Diamino-6-(5-phospho-D-ribosylamino)pyrimidin-4(3H)-one + 2 Orthophosphate (R00425, EC 3.5.4.25). Catalysed by 3,4-dihydroxy 2-butanone 4-phosphate synthase / GTP cyclohydrolase II: J112_07620, J112_10335.
7,8-Dihydroneopterin => 7,8-Dihydroxanthopterin. 7,8-Dihydroneopterin + Oxygen <=> 7,8-Dihydroxanthopterin + Formate + Glycolaldehyde (R11037, EC 1.13.11.81). Catalysed by 7,8-dihydroneopterin aldolase/epimerase/oxygenase: J112_19410.
7,8-Dihydroneopterin <=> 7,8-Dihydromonapterin (R11073, EC 5.1.99.8). Catalysed by 7,8-dihydroneopterin aldolase/epimerase/oxygenase: J112_19410.
Dihydrofolate <=> Folate. Dihydrofolate + NAD+ <=> Folate + NADH + H+ (R02235, EC 1.5.1.3). Catalysed by dihydrofolate reductase: J112_14800.
Folate => Tetrahydrofolate. Tetrahydrofolate + 2 NAD+ <=> Folate + 2 NADH + 2 H+ (R00937, EC 1.5.1.3). Catalysed by dihydrofolate reductase: J112_14800.
Tetrahydrofolate <=> THF-L-glutamate. ATP + Tetrahydrofolate + L-Glutamate <=> ADP + Orthophosphate + THF-L-glutamate (R00942, EC 6.3.2.17). Catalysed by dihydrofolate synthase / folylpolyglutamate synthase: J112_13145.
Folate => Tetrahydrofolate. Tetrahydrofolate + 2 NADP+ <=> Folate + 2 NADPH + 2 H+ (R00940, EC 1.5.1.3). Catalysed by dihydrofolate reductase: J112_14800.
Dihydrofolate <=> Folate. Dihydrofolate + NADP+ <=> Folate + NADPH + H+ (R02236, EC 1.5.1.3). Catalysed by dihydrofolate reductase: J112_14800.
4a-Hydroxytetrahydrobiopterin => Dihydrobiopterin. 4a-Hydroxytetrahydrobiopterin <=> Dihydrobiopterin + H2O (R04734, EC 4.2.1.96). Catalysed by 4a-hydroxytetrahydrobiopterin dehydratase: phhB (J112_06270), J112_16670.
7,8-Dihydrobiopterin => Tetrahydrobiopterin. Tetrahydrobiopterin + NADP+ <=> 7,8-Dihydrobiopterin + NADPH + H+ (R11765, EC 1.5.1.3). Catalysed by dihydrofolate reductase: J112_14800.
Molybdoenzyme molybdenum cofactor => Guanylyl molybdenum cofactor. Molybdoenzyme molybdenum cofactor + GTP <=> Guanylyl molybdenum cofactor + Diphosphate (R11581, EC 2.7.7.77). Catalysed by molybdenum cofactor guanylyltransferase: J112_13165.
Molybdoenzyme molybdenum cofactor => Cytidylyl molybdenum cofactor. Molybdoenzyme molybdenum cofactor + CTP <=> Cytidylyl molybdenum cofactor + Diphosphate (R11582, EC 2.7.7.76). Catalysed by molybdenum cofactor cytidylyltransferase: J112_01855, J112_01990.
Chorismate => 4-Amino-4-deoxychorismate. Chorismate + L-Glutamine <=> 4-Amino-4-deoxychorismate + L-Glutamate (R01716, EC 2.6.1.85). Catalysed by para-aminobenzoate synthetase component II: J112_00080; para-aminobenzoate synthetase component I: J112_05430.
4-Amino-4-deoxychorismate => 4-Aminobenzoate. 4-Amino-4-deoxychorismate <=> 4-Aminobenzoate + Pyruvate (R05553, EC 4.1.3.38). Catalysed by 4-amino-4-deoxychorismate lyase: J112_04360.
THF-polyglutamate <=> THF-polyglutamate. ATP + THF-polyglutamate(n) + L-Glutamate <=> ADP + Orthophosphate + THF-polyglutamate(n+1) (R04241, EC 6.3.2.17). Catalysed by dihydrofolate synthase / folylpolyglutamate synthase: J112_13145.

The pathway described above: Folate biosynthesis - Mycobacterium tuberculosis Beijing/NITR203
KEGG pathway mtj00790
Class: Metabolism > Metabolism of cofactors and vitamins
